iRHx_sap_KO_pdh.smbl (St659/SodalisFBAEvolution): Reactions with no subsystem
Organism: an organism or community that the file does not name
15 reactions.

1. ACGALDC
   N Acetyl D galactosamine 6 phosphate C8H16NO9P + H2O → Acetate + D Galactosamine 6 phosphate C6H14NO8P  (cytosol)

2. AMOBA
   S-Adenosyl-4-methylthio-2-oxobutanoate + Ammonium → S-Adenosyl-L-methionine + 0.5 O2  (cytosol)

3. DsbC:glutathione thiotransferase (DSBCGT)
   Protein disulfide isomerase II (oxidized) + 2 Reduced glutathione → Protein disulfide isomerase II (reduced) + Oxidized glutathione  (periplasm)

4. Flavodoxin reductase (NADPH) (FLDR), EC 1.19.1.1, 1.19.1.
   Flavodoxin (oxidized) - obsolete + H+ + NADPH → Flavodoxin (reduced) - obsolete + NADP+  (cytosol)

5. Glutaredoxin reductase (GRXR), EC 1.8.4.2
   Glutaredoxin (oxidized) + 2 Reduced glutathione → Glutaredoxin (reduced) + Oxidized glutathione  (cytosol)

6. Biomass
   0.05 5-Methyltetrahydrofolate + 5e-05 Acetyl-CoA + 1e-05 Adenosylcobalamin + 0.488 L-Alanine + 0.001 AMP C10H12N5O7P + 0.281 L-Arginine + 0.229 L-Asparagine + 0.229 L-Aspartate + 45.7318 ATP C10H12N5O13P3 + 1e-05 Biotin + 1e-05 Calcium + 0.000129 Cardiolipin (Ecoli) + 6e-06 CoA + 1e-05 Co2+ + 0.126 CTP C9H12N3O14P3 + 0.087 L-Cysteine + 0.0247 DATP C10H12N5O12P3 + 0.0254 DCTP C9H12N3O13P3 + 0.0254 DGTP C10H12N5O13P3 + 1e-05 FAD + 1e-05 Fe2+ + 1e-05 Fe3+ + 0.25 L-Glutamine + 0.25 L-Glutamate + 0.582 Glycine + 1e-05 Geranyl diphosphate + 1e-05 Oxidized glutathione + 0.203 GTP C10H12N5O14P3 + 45.5608 H2O + 1e-05 Heme O C49H56FeN4O5 + 0.09 L-Histidine + 0.276 L-Isoleucine + 0.428 L-Leucine + 0.0084 Lipopolysaccharide (Ecoli) + 0.326 L-Lysine + 0.146 L-Methionine + 0.0001 Magnesium + 1e-05 Manganese + 0.00215 NAD+ + 5e-05 NADH + 0.00013 NADP+ + 0.0004 NADPH + 1e-05 Nickel + 1e-05 All-trans-Octaprenyl diphosphate + 1e-05 Pyridoxine 5'-phosphate + 0.001935 Phosphatidylethanolamine (ecoli) + 0.0276 Peptidoglycan subunit of Escherichia coli + 0.000464 Phosphatidylglycerol (Ecoli) + 0.176 L-Phenylalanine + 0.21 L-Proline + 5.2e-05 Phosphatidylserine (Ecoli) + 0.035 Putrescine + 1e-05 Ubiquinol-8 + 0.205 L-Serine + 1e-05 Siroheme C42H36FeN4O16 + 0.007 Spermidine + 3e-06 Succinyl-CoA + 1e-05 5,6,7,8-Tetrahydrofolate + 1e-05 Thiamine diphosphate + 0.241 L-Threonine + 0.054 L-Tryptophan + 0.131 L-Tyrosine + 0.003 UDPglucose + 0.136 UTP C9H11N2O15P3 + 0.402 L-Valine + 1e-05 Zinc ⇌ 45.5608 ADP C10H12N5O10P2 + 45.5603 H+ + 45.5628 Phosphate + 0.7302 Diphosphate  (cytosol)

7. Isopentenyl-diphosphate D-isomerase (IPDDIi)
   Isopentenyl diphosphate → Dimethylallyl diphosphate  (cytosol)

8. Ketol-acid reductoisomerase (2,3-dihydroxy-3-methylbutanoate) (KARA1i)
   (S)-2-Acetolactate + H+ + NADPH → (R)-2,3-Dihydroxy-3-methylbutanoate + NADP+  (cytosol)

9. Ketol-acid reductoisomerase (2-Acetolactate) (KARA2i)
   (S)-2-Aceto-2-hydroxybutanoate + H+ + NADPH → (R)-2,3-Dihydroxy-3-methylpentanoate + NADP+  (cytosol)

10. Lactaldehyde dehydrogenase (LCAD)
   H2O + L-Lactaldehyde + NAD+ ⇌ 2 H+ + L-Lactate + NADH  (cytosol)

11. Nicotinate-nucleotide adenylyltransferase (NNAT)
   ATP C10H12N5O13P3 + H+ + Nicotinate D-ribonucleotide → Deamino-NAD+ + Diphosphate  (cytosol)

12. Phosphonate hydrogenase (periplasm) (PPTHpp)
   H2O + Phosphonate → Hydrogen + Phosphate  (periplasm)

13. Valine-pyruvate aminotransferase (VPAMT)
   3-Methyl-2-oxobutanoate + L-Alanine ⇌ Pyruvate + L-Valine  (cytosol)

14. Xylose isomerase (XYLI2i)
   D-Fructose → D-Glucose  (cytosol)

15. XYLTD
   NAD+ + Xylitol C5H12O5 → H+ + NADH + D-Xylulose  (cytosol)